SRR9205841.asm1 (Gibbons-Lab/2021_microbiome_course_data): Iron uptake and metabolism
Organism: an organism or community that the file does not name
7 reactions and 11 genes.
The model file names no subsystems; reactions are grouped by the subsystem or pathway that their identifiers have in BiGG, VMH, KEGG or MetaCyc, so a group may be only a fragment of its pathway.

1. Iron transport from ferric dicitrate via ABC system  periplasm
   ATP [cytosol] + Fe(III)dicitrate [periplasm] + H2O [cytosol] → ADP [cytosol] + Fe(III)dicitrate [cytosol] + H+ [cytosol] + Phosphate [cytosol]
   Genes: k141_120_49 or (k141_346_2 and k141_346_3 and k141_346_4)

2. Ferric dicitrate chelation
   2 Citrate + Iron (Fe3+) ⇌ Fe(III)dicitrate  (cytosol)
   Genes: none (spontaneous)

3. Ferric dicitrate reductase  fmn
   2 Fe(III)dicitrate + Reduced FMN → 4 Citrate + 2 Fe2+ + FMN C17H19N4O9P + 2 H+  (cytosol)
   Genes: k141_214_34

4. Ferrypioverdine  Pputida specific  Ton dependent transport
   Ferrypyoverdine P putida KT2440 specific [extracellular space] + H+ [periplasm] → Ferrypyoverdine P putida KT2440 specific [periplasm] + H+ [cytosol]
   Genes: k141_333_22 and k141_333_23 and k141_71_121

5. Ferrypyoverdine  dissociation reduction  Pputida specific
   2 Ferrypyoverdine P putida KT2440 specific + Reduced pyrroloquinoline-quinone ⇌ 2 Fe2+ + 2 H+ + Pyrroloquinoline-quinone + 2 Pyoverdine P putida specific  (periplasm)

6. Pyoverdine export system
   ATP [cytosol] + H2O [cytosol] + Pyoverdine P putida specific [periplasm] → ADP [cytosol] + H+ [cytosol] + Phosphate [cytosol] + Pyoverdine P putida specific [extracellular space]
   Genes: k141_478_189 and k141_478_190 and k141_483_35

7. Ferripyoverdine complex formation  P putida KT2440 specific
   Iron (Fe3+) + Pyoverdine P putida specific ⇌ Ferrypyoverdine P putida KT2440 specific  (extracellular space)
   Genes: none (spontaneous)